D-Alanine metabolism in Neisseria meningitidis serogroup B (strain MC58)
Subsystem of Path2Models BMID000000140712, a genome-scale metabolic model of Neisseria meningitidis serogroup B (strain MC58). It holds 2 reactions and 4 genes.
The model assigns no subsystems; reactions are grouped by the KEGG pathway of their KEGG reaction, so a group may be only a fragment of its pathway. Arrows are two-way because the pipeline did not curate directions.

- H(+) + D-alanyl-D-alanine + ADP + phosphate <=> 2 D-alanine zwitterion + ATP in the intracellular. D-alanine:D-alanine ligase (ADP-forming) (EC 6.3.2.4), encoded by NMB0424 or MetaCyc_GHGG_448_MONOMER.
- D-alanine zwitterion <=> L-alanine zwitterion in the intracellular. alanine racemase (EC 5.1.1.1), encoded by NMB1651 or MetaCyc_GHGG_1700_MONOMER.